Lactobacillus casei 5b (Tjmoutinho/Lactobacillus): Fatty acid biosynthesis
Organism: Lacticaseibacillus casei 5b
12 reactions and 5 genes.
The model file names no subsystems; reactions are grouped by the subsystem or pathway that their identifiers have in BiGG, VMH, KEGG or MetaCyc, so a group may be only a fragment of its pathway.

1. [Acyl-carrier-protein] acetyltransferase
   CoA + H+ + hexadecanoyl-acp <=> Palmitoyl-CoA + ACP  (cytosol)
   Genes: 1378069_._5_._peg_._804

2. Malonyl-CoA:[acyl-carrier-protein] S-malonyltransferase, EC 2.3.1.39, 2.3.1.85, 2.3.1.86
   H+ + Malonyl-CoA + ACP <=> CoA + Malonyl-acyl-carrierprotein-  (cytosol)
   Genes: 1378069_._5_._peg_._804

3. butyryl-[acyl-carrier protein]:malonyl-[acyl-carrier-protein] C-acyltransferase (decarboxylating), EC 2.3.1.179, 2.3.1.180, 2.3.1.41
   Butyryl-ACP + Malonyl-acyl-carrierprotein- => CO2 + 3-Oxohexanoyl-[acp] + ACP  (cytosol)
   Genes: 1378069_._5_._peg_._2262 and 1378069_._5_._peg_._802

4. acetyl-CoA:[acyl-carrier-protein] S-acetyltransferase, EC 2.3.1.179, 2.3.1.180, 2.3.1.38
   Acetyl-CoA + ACP <=> CoA + Acetyl-ACP  (cytosol)
   Genes: 1378069_._5_._peg_._2262 and 1378069_._5_._peg_._802

5. Acyl-[acyl-carrier-protein]:malonyl-[acyl-carrier-protein] C-acyltransferase (decarboxylating), EC 2.3.1.179, 2.3.1.180, 2.3.1.41
   Malonyl-acyl-carrierprotein- + Acetyl-ACP => CO2 + Acetoacetyl-ACP + ACP  (cytosol)
   Genes: 1378069_._5_._peg_._2262 and 1378069_._5_._peg_._802

6. hexanoyl-[acyl-carrier protein]:malonyl-[acyl-carrier-protein] C-acyltransferase (decarboxylating), EC 2.3.1.179, 2.3.1.180, 2.3.1.41
   H+ + Hexanoyl-ACP + Malonyl-acyl-carrierprotein- => CO2 + 3-oxooctanoyl-acp + ACP  (cytosol)
   Genes: 1378069_._5_._peg_._2262 and 1378069_._5_._peg_._802

7. Decanoyl-[acyl-carrier protein]:malonyl-[acyl-carrier-protein] C-acyltransferase (decarboxylating), EC 2.3.1.179, 2.3.1.180, 2.3.1.41
   Decanoyl-ACP + Malonyl-acyl-carrierprotein- => CO2 + 3-oxododecanoyl-acp + ACP  (cytosol)
   Genes: 1378069_._5_._peg_._2262 and 1378069_._5_._peg_._802

8. dodecanoyl-[acyl-carrier-protein]:malonyl-[acyl-carrier-protein] C-acyltransferase (decarboxylating), EC 2.3.1.179, 2.3.1.180, 2.3.1.41
   Dodecanoyl-ACP + Malonyl-acyl-carrierprotein- => CO2 + 3-oxotetradecanoyl-acp + ACP  (cytosol)
   Genes: 1378069_._5_._peg_._2262 and 1378069_._5_._peg_._802

9. Tetradecanoyl-[acyl-carrier protein]:malonyl-[acyl-carrier-protein] C-acyltransferase (decarboxylating), EC 2.3.1.179, 2.3.1.180, 2.3.1.41
   Myristoyl-ACP + Malonyl-acyl-carrierprotein- => CO2 + 3-oxohexadecanoyl-acp + ACP  (cytosol)
   Genes: 1378069_._5_._peg_._2262 and 1378069_._5_._peg_._802

10. Octanoyl-[acyl-carrier protein]:malonyl-[acyl-carrier-protein] C-acyltransferase (decarboxylating), EC 2.3.1.179, 2.3.1.180, 2.3.1.41
   Octanoyl-ACP + Malonyl-acyl-carrierprotein- => CO2 + 3-oxodecanoyl-acp + ACP  (cytosol)
   Genes: 1378069_._5_._peg_._2262 and 1378069_._5_._peg_._802

11. Palmitate:CoA ligase (AMP-forming), EC 6.2.1.3
   ATP + CoA + Palmitate => PPi + AMP + H+ + Palmitoyl-CoA  (cytosol)
   Genes: 1378069_._5_._peg_._2415

12. Acetyl-CoA:carbon-dioxide ligase (ADP-forming), EC 6.4.1.2
   ATP + Acetyl-CoA + H2CO3 <=> ADP + Phosphate + H+ + Malonyl-CoA  (cytosol)
   Genes: 1378069_._5_._peg_._581